Nucleotide excision repair - Plasmodium falciparum Dd2
KEGG pathway pfd03420
Organism: Plasmodium falciparum Dd2 (Eukaryotes > Protists > Alveolates > Apicomplexans)
Genes are placed on KEGG's reference pathway by orthology. The organism may not use every step.
Class: Genetic Information Processing > Replication and repair

[Genes]
* PFDG_02979: hypothetical protein [K03868; EC 2.3.2.32]
* PFDG_00911: hypothetical protein [K03006; EC 2.7.7.6]
* PFDG_01129: hypothetical protein [K03010; EC 2.7.7.6]
* PFDG_02161: hypothetical protein [K03011]
* PFDG_00542: conserved hypothetical protein [K03013]
* PFDG_01493: hypothetical protein [K03016]
* PFDG_01907: DNA-directed RNA polymerase II 8.2 kDa polypeptide [K03007]
* PFDG_01661: hypothetical protein [K03009]
* PFDG_00803: predicted protein [K03008]
* PFDG_00800: hypothetical protein similar to cyclin-dependent kinase CRK3 [K02202; EC 2.7.11.22, 2.7.11.23]
* PFDG_04188: hypothetical protein [K10842]
* PFDG_03504: hypothetical protein similar to helicase [K10843; EC 5.6.2.4]
* PFDG_00531: hypothetical protein [K10844; EC 5.6.2.3]
* PFDG_04535: conserved hypothetical protein [K10845]
* PFDG_02613: conserved hypothetical protein [K03143]
* PFDG_01719: hypothetical protein [K03144]
* PFDG_01992: hypothetical protein [K10846]
* PFDG_04057: hypothetical protein [K10848; EC 3.1.-.-]
* PFDG_03046: DNA polymerase delta catalytic subunit [K02327; EC 2.7.7.7]
* PFDG_02178: hypothetical protein similar to DNA polymerase epsilon catalytic subunit A [K02324; EC 2.7.7.7]
* PFDG_00003: hypothetical protein [K02325; EC 2.7.7.7]
* PFDG_02925: proliferating cell nuclear antigen [K04802]
* PFDG_02808: hypothetical protein [K04802]
* PFDG_03793: hypothetical protein similar to replication factor C subunit 1 [K10754]
* PFDG_04091: hypothetical protein [K10755]
* PFDG_01306: hypothetical protein similar to replication factor C subunit 5 [K10756]
* PFDG_02427: hypothetical protein [K10747; EC 6.5.1.1, 6.5.1.6, 6.5.1.7]
